One subsystem of Lactobacillus reuteri DSM 20016 (Tjmoutinho/Lactobacillus), a genome-scale metabolic model of Limosilactobacillus reuteri subsp. reuteri JCM 1112 = DSM 20016: 13 reactions and 11 genes.
The model file names no subsystems; reactions are grouped by the subsystem or pathway that their identifiers have in BiGG, VMH, KEGG or MetaCyc, so a group may be only a fragment of its pathway.

- ATP + NAD <-> NADP + ADP + H+ in the cytosol. ATP:NAD+ 2'-phosphotransferase (EC 2.7.1.23), encoded by 557436_._4_._peg_._588.
- H2O + 2,6-Dihydroxypseudooxynicotine <-> H+ + 2,6-Dihydroxypyridine + 4-Methylaminobutyrate in the cytosol. 2,6-dihydroxypseudooxynicotinehydrolase (EC 3.7.1.-, 3.7.1.19), encoded by 557436_._4_._peg_._1733.
- H2O + Nicotinate ribonucleotide -> Phosphate + Nicotinate D-ribonucleoside in the cytosol. Nicotinate D-ribonucleotide phosphohydrolase (EC 3.1.3.5), encoded by 557436_._4_._peg_._1038.
- Phosphate + Nicotinate D-ribonucleoside <-> H+ + Niacin + Ribose 1-phosphate in the cytosol. Nicotinate D-ribonucleoside:orthophosphate ribosyltransferase (EC 2.4.2.1), encoded by 557436_._4_._peg_._120.
- PPi + Nicotinate ribonucleotide <-> PRPP + Niacin in the cytosol. Nicotinate D-ribonucleotide:diphosphate phosphoribosyltransferase (EC 2.4.2.11), encoded by 557436_._4_._peg_._162 or 557436_._4_._peg_._292.
- H+ + PRPP + Quinolinate -> CO2 + PPi + Nicotinate ribonucleotide in the cytosol. Nicotinate-nucleotide:pyrophosphate phosphoribosyltransferase (carboxylating) (EC 2.4.2.19), encoded by 557436_._4_._peg_._1462.
- ATP + Nicotinate ribonucleotide <-> PPi + Deamido-NAD in the cytosol. ATP:nicotinamide-nucleotide adenylyltransferase (EC 2.7.7.1, 2.7.7.18), encoded by 557436_._4_._peg_._1248 or 557436_._4_._peg_._1248.
- ATP + NH3 + Deamido-NAD -> NAD + PPi + AMP + 2 H+ in the cytosol. deamido-NAD+:ammonia ligase (AMP-forming) (EC 6.3.1.5, 6.3.5.1), encoded by 557436_._4_._peg_._293.
- Phosphate + N-Ribosylnicotinamide <-> H+ + Nicotinamide + Ribose 1-phosphate in the cytosol. N-Ribosylnicotinamide:orthophosphate ribosyltransferase (EC 2.4.2.1), encoded by 557436_._4_._peg_._120.
- H2O + Nicotinamide -> NH3 + Niacin in the cytosol. Nicotinamide amidohydrolase (EC 3.5.1.19, 3.5.1.4), encoded by 557436_._4_._peg_._163.
- H2O + Nicotinamide ribonucleotide -> Phosphate + N-Ribosylnicotinamide in the cytosol. Nicotinamide ribonucleotide phosphohydrolase (EC 3.1.3.5), encoded by 557436_._4_._peg_._1038.
- ATP + N-Ribosylnicotinamide <-> ADP + H+ + Nicotinamide ribonucleotide in the cytosol. ATP:N-ribosylnicotinamide 5'-phosphotransferase (EC 2.7.1.22), encoded by 557436_._4_._peg_._713.
- ATP + Nicotinamide ribonucleotide <-> NAD + PPi in the cytosol. ATP:nicotinamide-nucleotide adenylyltransferase (EC 2.7.7.1, 2.7.7.18), encoded by 557436_._4_._peg_._1248.

Subsystem: Nicotinate and nicotinamide metabolism